Staphylococcus aureus subsp. aureus N315 (4less/SysBioProject): Amino Acid Metabolism
Organism: Staphylococcus aureus subsp. aureus N315
24 reactions and 18 genes.

1. Acetylglutamate kinase, EC 2.7.2.8
   N-Acetyl-L-glutamate + ATP => N-Acetyl-L-glutamyl 5-phosphate + ADP  (cytosol)
   Genes: SA_RS01055

2. Aspartate-semialdehyde dehydrogenase, EC 1.2.1.11
   L-Aspartate 4-semialdehyde + Nicotinamide adenine dinucleotide phosphate + Phosphate <=> 4-Phospho-L-aspartate + H+ + Nicotinamide adenine dinucleotide phosphate - reduced  (cytosol)
   Genes: SA_RS06965

3. Asparagine synthase (glutamine-hydrolysing), EC 6.3.5.4
   L-Aspartate + ATP + L-Glutamine + H2O => AMP + L-Asparagine + L-Glutamate + H+ + Diphosphate  (cytosol)
   Genes: SA_RS05225

4. Acetylornithine transaminase, EC 2.6.1.11
   N2-Acetyl-L-ornithine + 2-Oxoglutarate <=> N-Acetyl-L-glutamate 5-semialdehyde + L-Glutamate  (cytosol)
   Genes: SA_RS01070

5. 2-keto-4-methylthiobutyrate transamination, EC 2.6.1.5, 2.6.1.57
   2-keto-4-methylthiobutyrate + L-Glutamate => 2-Oxoglutarate + L-Methionine  (cytosol)

6. Cysteine synthase, EC 2.5.1.47, 2.5.1.65
   O-Acetyl-L-serine + Hydrogen sulfide => Acetate + L-Cysteine + H+  (cytosol)
   Genes: SA_RS02710 or SA_RS02385

7. Homocysteine S-methyltransferase, EC 2.1.1, 2.1.1.10
   S-Adenosyl-L-methionine + L-Homocysteine => S-Adenosyl-L-homocysteine + H+ + L-Methionine  (cytosol)
   Genes: SA_RS01975

8. Methylthioadenosine nucleosidase, EC 3.2.2.16, 3.2.2.9
   5-Methylthioadenosine + H2O => 5-Methylthio-D-ribose + Adenine  (cytosol)
   Genes: SA_RS08050

9. 5-methylthioribose kinase, EC 2.7.1.100
   5-Methylthio-D-ribose + ATP => 5-Methylthio-5-deoxy-D-ribose 1-phosphate + ADP + H+  (cytosol)

10. 5-methylthioribose-1-phosphate isomerase, EC 5.3.1.23
   5-Methylthio-5-deoxy-D-ribose 1-phosphate <=> 5-Methylthio-5-deoxy-D-ribulose 1-phosphate  (cytosol)

11. 5-Methylthio-5-deoxy-D-ribulose 1-phosphate dehydratase, EC 4.2.1.109
   5-Methylthio-5-deoxy-D-ribulose 1-phosphate => 2,3-diketo-5-methylthio-1-phosphopentane + H2O  (cytosol)

12. 2,3-diketo-5-methylthio-1-phosphopentane degradation reaction
   2,3-diketo-5-methylthio-1-phosphopentane + H2O + O2 => 2-keto-4-methylthiobutyrate + Formate + 2 H+ + Phosphate  (cytosol)

13. 2 3 diketo 5 methylthio 1 phosphopentane degradation reaction
   2,3-diketo-5-methylthio-1-phosphopentane + 3 H2O => 2-keto-4-methylthiobutyrate + Formate + 6 H+ + Phosphate  (cytosol)

14. 1-pyrroline-5-carboxylate dehydrogenase, EC 1.2.1.88, 1.5.1.12
   1-Pyrroline-5-carboxylate + 2 H2O + Nicotinamide adenine dinucleotide => L-Glutamate + H+ + Nicotinamide adenine dinucleotide - reduced  (cytosol)
   Genes: SA_RS13420

15. Pyrroline-5-carboxylate reductase, EC 1.5.1.2
   1-Pyrroline-5-carboxylate + 2 H+ + Nicotinamide adenine dinucleotide phosphate - reduced => Nicotinamide adenine dinucleotide phosphate + L-Proline  (cytosol)
   Genes: SA_RS07560

16. Succinyl-diaminopimelate desuccinylase, EC 3.5.1.18
   H2O + N-Succinyl-LL-2,6-diaminoheptanedioate => LL-2,6-Diaminoheptanedioate + Succinate  (cytosol)
   Genes: SA_RS08865 or SA_RS10420

17. Sulfite reductase  NADPH2, EC 1.8.1.2
   3 H2O + Hydrogen sulfide + 3 Nicotinamide adenine dinucleotide phosphate <=> 5 H+ + 3 Nicotinamide adenine dinucleotide phosphate - reduced + Sulfite  (cytosol)
   Genes: SA_RS13820

18. Sulfate transport via ABC system, EC 3.6.3.25
   ATP [cytosol] + H2O [cytosol] + Sulfate [extracellular space] => ADP [cytosol] + H+ [cytosol] + Phosphate [cytosol] + Sulfate [cytosol]

19. Sulfate adenyltransferase, EC 2.7.7.4
   ATP + GTP + H2O + Sulfate => Adenosine 5'-phosphosulfate + GDP + Phosphate + Diphosphate  (cytosol)
   Genes: tuf [SA_RS02960]

20. Adenylyl-sulfate kinase, EC 2.7.1.25
   Adenosine 5'-phosphosulfate + ATP => ADP + H+ + 3'-Phosphoadenylyl sulfate  (cytosol)
   Genes: SA_RS14065

21. Phosphoadenylyl-sulfate reductase (thioredoxin), EC 1.8.4.8
   3'-Phosphoadenylyl sulfate + Reduced thioredoxin => 2 H+ + Adenosine 3',5'-bisphosphate + Sulfite + Oxidized thioredoxin  (cytosol)

22. 3',5'-bisphosphate nucleotidase, EC 3.1.3.7, 3.1.3.97
   H2O + Adenosine 3',5'-bisphosphate => AMP + Phosphate  (cytosol)

23. L-threonine deaminase, EC 4.3.1.19
   L-Threonine => 2-Oxobutanoate + Ammonium  (cytosol)
   Genes: SA_RS07205 or SA_RS10710

24. UDP-N-acetylmuramoyl-L-alanine synthetase, EC 6.3.2.8
   L-Alanine + ATP + UDP-N-acetylmuramate => ADP + H+ + Phosphate + UDP-N-acetylmuramoyl-L-alanine  (cytosol)
   Genes: SA_RS08810

Genes: SA_RS01055, SA_RS01070, SA_RS14065, SA_RS06965, SA_RS05225, SA_RS02710, SA_RS02385, SA_RS01975, SA_RS08050, SA_RS13420, SA_RS07560, tuf, SA_RS08865, SA_RS10420, SA_RS13820, SA_RS07205, SA_RS10710, SA_RS08810